Methane metabolism in Escherichia coli MP021017 6
Subsystem of AGORA2 Escherichia coli MP021017 6, a genome-scale metabolic model of Escherichia coli MP021017 6, version 2.01. It holds 5 reactions and 7 genes.

1. 6-phospho-3-hexuloisomerase, EC 5.3.1.27
   D-arabino-6-Phospho-hex-3-ulose <=> D-Fructose 6-phosphate  (cytosol)
   Genes: WP_001397176.1 or WP_001149592.1 or ECMP0210176_RS20295
   MetaNetX MNXR85335

2. alpha,beta-Dihydroxyethyl-TPP:formaldehyde glycolaldehydetransferase
   alpha,beta-Dihydroxyethyl-ThDP + formaldehyde <=> glycerone + H+ + Thiamine diphosphate  (cytosol)
   Genes: WP_001408462.1

3. D-Xylulose-5-phosphate:formaldehyde glycolaldehydetransferase
   formaldehyde + D-xylulose 5-phosphate(2-) <=> glycerone + Glyceraldehyde 3-phosphate  (cytosol)
   Genes: WP_001408462.1

4. formaldehyde dehydrogenase, EC 1.1.1, 1.1.1.284
   hydroxymethylglutathione + NAD+ <=> S-formylglutathionate(1-) + H+ + NADH  (cytosol)
   Genes: WP_000842100.1 or ECMP0210176_RS02020
   MetaNetX MNXR2062

5. S-(hydroxymethyl)glutathione:NADP+ oxidoreductase, EC 1.1.1.284
   S-(hydroxymethyl)glutathione(1-) + NADP+ <=> S-formylglutathionate(1-) + H+ + NADPH  (cytosol)
   Genes: WP_001408581.1 or (ECMP0210176_RS02020 or WP_000842100.1)
   MetaNetX MNXR8605